One subsystem of modelGb1_bin20 (Angione-Lab/XTREAM-WP2-metabolic-modelling), a genome-scale metabolic model of an organism or community that the file does not name: 3 reactions and 2 genes.
The model file names no subsystems; reactions are grouped by the subsystem or pathway that their identifiers have in BiGG, VMH, KEGG or MetaCyc, so a group may be only a fragment of its pathway.

- Glycine + H+ + Succinyl-CoA ⇌ 5-Amino-4-oxopentanoate + CO2 + Coenzyme A in the cytosol. ALAS, no gene assigned.
- Glycine + H+ + Lipoylprotein S2X → S Aminomethyldihydrolipoylprotein CH6NS2X + CO2 in the cytosol. Glycine-cleavage complex (EC 1.4.4.2), encoded by NODE_128041_length_1363_cov_30_733180 or NODE_43427_length_2672_cov_19_471532.
- 2-Oxobutanoate + Coenzyme A + Nicotinamide adenine dinucleotide → CO2 + Nicotinamide adenine dinucleotide - reduced + Propanoyl-CoA in the cytosol. 2-Oxobutanoate dehydrogenase, cytosolic, encoded by NODE_43427_length_2672_cov_19_471532.

Genes: NODE_128041_length_1363_cov_30_733180, NODE_43427_length_2672_cov_19_471532

Subsystem: Glycine, serine and threonine metabolism